One subsystem of edd-s34l373t13-poxB-2N (JBEI/edd), a genome-scale metabolic model of Escherichia coli str. K-12 substr. MG1655: 52 reactions and 99 genes.

1. ATP synthase (four protons for one ATP) (periplasm), EC 3.6.3.14
   ADP [cytoplasm] + Phosphate [cytoplasm] + 4 H+ [periplasm] ⇌ ATP [cytoplasm] + 3 H+ [cytoplasm] + H2O [cytoplasm]
   Genes: ((atpF and atpE and atpB) and (atpC and atpD and atpG and atpA and atpH) and atpI) or ((atpF and atpE and atpB) and (atpC and atpD and atpG and atpA and atpH))

2. gamma-butyrobetainyl-CoA: carnitine CoA transferase, EC 2.8.3.21
   gamma-butyrobetainyl-CoA + L-Carnitine ⇌ L-Carnitinyl-CoA + gamma-butyrobetaine  (cytoplasm)
   Genes: caiB

3. carnitine-CoA racemase, EC 5.1.1
   L-Carnitinyl-CoA ⇌ D-carnitinyl-CoA  (cytoplasm)
   Genes: caiD

4. crotonobetainyl-CoA: carnitine CoA transferase, EC 2.8.3.21
   L-Carnitine + crotonobetainyl-CoA ⇌ L-Carnitinyl-CoA + crotonobetaine  (cytoplasm)
   Genes: caiB

5. Carnityl-CoA dehydratse, EC 4.2.1.149
   L-Carnitinyl-CoA ⇌ crotonobetainyl-CoA + H2O  (cytoplasm)
   Genes: caiD

6. Crotonobetaine-CoA Ligase
   ATP + CoA + crotonobetaine → ADP + crotonobetainyl-CoA + Phosphate  (cytoplasm)
   Genes: caiC

7. Carnitine-CoA Ligase
   ATP + CoA + L-Carnitine → ADP + L-Carnitinyl-CoA + Phosphate  (cytoplasm)
   Genes: caiC

8. D-Carnitine-CoA Ligase
   ATP + CoA + D-Carnitine → ADP + D-carnitinyl-CoA + Phosphate  (cytoplasm)
   Genes: caiC

9. cytochrome oxidase bd (ubiquinol-8: 2 protons) (periplasm)
   2 H+ [cytoplasm] + 0.5 O2 [cytoplasm] + Ubiquinol-8 [cytoplasm] → H2O [cytoplasm] + Ubiquinone-8 [cytoplasm] + 2 H+ [periplasm]
   Genes: (appC and appB) or (cydA and cydB)

10. cytochrome oxidase bo3 (ubiquinol-8: 4 protons) (periplasm)
   4 H+ [cytoplasm] + 0.5 O2 [cytoplasm] + Ubiquinol-8 [cytoplasm] → H2O [cytoplasm] + Ubiquinone-8 [cytoplasm] + 4 H+ [periplasm]
   Genes: cyoD and cyoC and cyoB and cyoA

11. formate dehydrogenase (quinone-8) (periplasm), EC 1.2.2.1
   2 H+ [cytoplasm] + Ubiquinone-8 [cytoplasm] + Formate [periplasm] → Ubiquinol-8 [cytoplasm] + CO2 [periplasm] + H+ [periplasm]
   Genes: (fdoI and fdoH and fdoG) or (fdnG and fdnH and fdnI)

12. glycerol-3-phosphate dehydrogenase (ubiquinone-8), EC 1.1.99.5
   Glycerol 3-phosphate + Ubiquinone-8 → Dihydroxyacetone phosphate + Ubiquinol-8  (cytoplasm)
   Genes: (glpA and glpB and glpC) or glpD

13. Glucose dehydrogenase (ubiquinone-8 as acceptor) (periplasm)
   Ubiquinone-8 [cytoplasm] + D-Glucose [periplasm] + H2O [periplasm] → Ubiquinol-8 [cytoplasm] + D-Gluconate [periplasm] + H+ [periplasm]
   Genes: gcd or yliI

14. hydrogenase (ubiquinone-8: 2 protons) (periplasm), EC 1.18.99.1
   2 H+ [cytoplasm] + H2 [cytoplasm] + Ubiquinone-8 [cytoplasm] → Ubiquinol-8 [cytoplasm] + 2 H+ [periplasm]
   Genes: (hyaA and hyaB and hyaC) or (hybC and hybB and hybA and hybO) or (hycG and hycF and hycE and hycD and hycC and hycB)

15. L-Lactate dehydrogenase (ubiquinone), EC 1.1.2.3
   L-Lactate + Ubiquinone-8 → Pyruvate + Ubiquinol-8  (cytoplasm)
   Genes: lldD or (ykgE and ykgF and ykgG)

16. pyruvate oxidase, EC 1.2.2.2
   H2O + Pyruvate + Ubiquinone-8 → Acetate + CO2 + Ubiquinol-8  (cytoplasm)
   Genes: poxB

17. D-lactate dehydrogenase, EC 1.1.2.4
   D-Lactate + Ubiquinone-8 → Pyruvate + Ubiquinol-8  (cytoplasm)
   Genes: dld

18. NADH dehydrogenase (ubiquinone-8 & 3 protons) (periplasm), EC 1.6.5.3
   4 H+ [cytoplasm] + NADH [cytoplasm] + Ubiquinone-8 [cytoplasm] → NAD+ [cytoplasm] + Ubiquinol-8 [cytoplasm] + 3 H+ [periplasm]
   Genes: nuoN and nuoM and nuoL and nuoK and nuoJ and nuoI and nuoH and nuoG and nuoF and nuoE and nuoC and nuoB and nuoA

19. NADH dehydrogenase (ubiquinone-8 ), EC 1.6.5.3
   H+ + NADH + Ubiquinone-8 → NAD+ + Ubiquinol-8  (cytoplasm)
   Genes: ndh

20. NADPH Quinone Reductase (Ubiquinone-8), EC 1.6.99.6
   H+ + NADPH + Ubiquinone-8 → NADP+ + Ubiquinol-8  (cytoplasm)
   Genes: mdaB

21. NAD transhydrogenase, EC 1.6.1.1, 1.6.1.2, 1.6.1.3
   NAD+ + NADPH → NADH + NADP+  (cytoplasm)
   Genes: sthA or (pntB and pntA)

22. Nitrate reductase (Ubiquinol-8) (periplasm), EC 1.7.99.4
   2 H+ [cytoplasm] + Nitrate [cytoplasm] + Ubiquinol-8 [cytoplasm] → H2O [cytoplasm] + Nitrite [cytoplasm] + Ubiquinone-8 [cytoplasm] + 2 H+ [periplasm]
   Genes: (narV and narW and narY and narZ) or (narG and narH and narJ and narI)

23. nitrite Reductase (NADH), EC 1.7.1.15, 1.7.1.4
   5 H+ + 3 NADH + Nitrite → 2 H2O + 3 NAD+ + Ammonium  (cytoplasm)
   Genes: nirB and nirD

24. polyphosphate kinase, EC 2.7.4.1
   ATP + Diphosphate ⇌ ADP + Inorganic triphosphate  (cytoplasm)
   Genes: ppk

25. polyphosphate kinase, EC 2.7.4.1
   ATP + Phosphate ⇌ ADP + Diphosphate  (cytoplasm)
   Genes: ppk

26. quinol monooxygenase (Ubiquinol-8)
   2 O2 + Ubiquinol-8 → 2 H+ + 2 Superoxide anion + Ubiquinone-8  (cytoplasm)
   Genes: ygiN

27. succinate dehydrogenase (irreversible), EC 1.3.99.1
   Ubiquinone-8 + Succinate → Fumarate + Ubiquinol-8  (cytoplasm)
   Genes: sdhC and sdhD and sdhA and sdhB

28. NAD(P) transhydrogenase (periplasm), EC 1.6.1.1
   NADH [cytoplasm] + NADP+ [cytoplasm] + 2 H+ [periplasm] → 2 H+ [cytoplasm] + NAD+ [cytoplasm] + NADPH [cytoplasm]
   Genes: pntB and pntA

29. thioredoxin reductase (NADPH), EC 1.8.1.9
   H+ + NADPH + Oxidized thioredoxin → NADP+ + Reduced thioredoxin  (cytoplasm)
   Genes: (trxA and trxB) or (trxB and trxC)

30. cytochrome oxidase bd (menaquinol-8: 2 protons) (periplasm)
   2 H+ [cytoplasm] + Menaquinol 8 [cytoplasm] + 0.5 O2 [cytoplasm] → H2O [cytoplasm] + Menaquinone 8 [cytoplasm] + 2 H+ [periplasm]
   Genes: appC and appB

31. Formate Dehydrogenase (menaquinone-8) (periplasm), EC 1.2.2.1
   2 H+ [cytoplasm] + Menaquinone 8 [cytoplasm] + Formate [periplasm] → Menaquinol 8 [cytoplasm] + CO2 [periplasm] + H+ [periplasm]
   Genes: (fdnG and fdnH and fdnI) or (fdoI and fdoH and fdoG)

32. Dimethyl sulfoxide reductase (Menaquinol 8)
   Dimethyl sulfoxide + Menaquinol 8 → Dimethyl sulfide + H2O + Menaquinone 8  (cytoplasm)
   Genes: (ynfE and ynfF and ynfG and ynfH) or (dmsA and dmsB and dmsC)

33. glycerol-3-phosphate dehydrogenase (menaquinone-8), EC 1.1.99.5
   Glycerol 3-phosphate + Menaquinone 8 → Dihydroxyacetone phosphate + Menaquinol 8  (cytoplasm)
   Genes: glpA and glpB and glpC

34. Dimethyl sulfoxide reductase (Menaquinol 8) (periplasm)
   Menaquinol 8 [cytoplasm] + Dimethyl sulfoxide [periplasm] → Menaquinone 8 [cytoplasm] + Dimethyl sulfide [periplasm] + H2O [periplasm]
   Genes: torZ and torY

35. Hydrogenase (menaquinone8: 2 protons) (periplasm), EC 1.18.99.1
   2 H+ [cytoplasm] + H2 [cytoplasm] + Menaquinone 8 [cytoplasm] → Menaquinol 8 [cytoplasm] + 2 H+ [periplasm]
   Genes: (hyaA and hyaB and hyaC) or (hybC and hybB and hybA and hybO)

36. Nitrate reductase (Menaquinol-8) (periplasm)
   2 H+ [cytoplasm] + Menaquinol 8 [cytoplasm] + Nitrate [cytoplasm] → H2O [cytoplasm] + Menaquinone 8 [cytoplasm] + Nitrite [cytoplasm] + 2 H+ [periplasm]
   Genes: (narV and narW and narY and narZ) or (narG and narH and narJ and narI)

37. L-Lactate dehydrogenase (menaquinone), EC 1.1.2.3
   L-Lactate + Menaquinone 8 → Menaquinol 8 + Pyruvate  (cytoplasm)
   Genes: lldD or (ykgE and ykgF and ykgG)

38. quinol monooxygenase (menaquinol 8)
   Menaquinol 8 + 2 O2 → 2 H+ + Menaquinone 8 + 2 Superoxide anion  (cytoplasm)
   Genes: ygiN

39. NADH dehydrogenase (menaquinone-8 & 0 protons), EC 1.6.5.3
   H+ + Menaquinone 8 + NADH → Menaquinol 8 + NAD+  (cytoplasm)
   Genes: ndh

40. Trimethylamine N-oxide reductase (menaquinol 8)
   H+ + Menaquinol 8 + Trimethylamine N-oxide → H2O + Menaquinone 8 + trimethylamine  (cytoplasm)
   Genes: (dmsA and dmsB and dmsC) or (ynfE and ynfF and ynfG and ynfH)

41. NADH dehydrogenase (menaquinone-8 & 3 protons) (periplasm), EC 1.6.5.3
   4 H+ [cytoplasm] + Menaquinone 8 [cytoplasm] + NADH [cytoplasm] → Menaquinol 8 [cytoplasm] + NAD+ [cytoplasm] + 3 H+ [periplasm]
   Genes: nuoN and nuoM and nuoL and nuoK and nuoJ and nuoI and nuoH and nuoG and nuoF and nuoE and nuoC and nuoB and nuoA

42. Trimethylamine N-oxide reductase (menaquinol 8) (periplasm)
   Menaquinol 8 [cytoplasm] + H+ [periplasm] + Trimethylamine N-oxide [periplasm] → Menaquinone 8 [cytoplasm] + H2O [periplasm] + trimethylamine [periplasm]
   Genes: (torC and torA) or (torZ and torY)

43. NADPH Quinone Reductase (Menaquinone-8), EC 1.6.99.6
   H+ + Menaquinone 8 + NADPH → Menaquinol 8 + NADP+  (cytoplasm)
   Genes: mdaB

44. Dimethyl sulfoxide reductase (Demethylmenaquinol 8)
   2-Demethylmenaquinol 8 + Dimethyl sulfoxide → 2-Demethylmenaquinone 8 + Dimethyl sulfide + H2O  (cytoplasm)
   Genes: dmsA and dmsB and dmsC

45. glycerol-3-phosphate dehydrogenase (demethylmenaquinone-8), EC 1.1.99.5
   2-Demethylmenaquinone 8 + Glycerol 3-phosphate → 2-Demethylmenaquinol 8 + Dihydroxyacetone phosphate  (cytoplasm)
   Genes: glpA and glpB and glpC

46. Dimethyl sulfoxide reductase (Demethylmenaquinol 8) (periplasm)
   2-Demethylmenaquinol 8 [cytoplasm] + Dimethyl sulfoxide [periplasm] → 2-Demethylmenaquinone 8 [cytoplasm] + Dimethyl sulfide [periplasm] + H2O [periplasm]
   Genes: torZ and torY

47. Hydrogenase (Demethylmenaquinone-8: 2 protons) (periplasm), EC 1.18.99.1
   2-Demethylmenaquinone 8 [cytoplasm] + 2 H+ [cytoplasm] + H2 [cytoplasm] → 2-Demethylmenaquinol 8 [cytoplasm] + 2 H+ [periplasm]
   Genes: (hyaA and hyaB and hyaC) or (hybC and hybB and hybA and hybO)

48. Trimethylamine N-oxide reductase (demethylmenaquinol 8)
   2-Demethylmenaquinol 8 + H+ + Trimethylamine N-oxide → 2-Demethylmenaquinone 8 + H2O + trimethylamine  (cytoplasm)
   Genes: dmsA and dmsB and dmsC

49. NADH dehydrogenase (demethylmenaquinone-8 & 3 protons) (periplasm), EC 1.6.5.3
   2-Demethylmenaquinone 8 [cytoplasm] + 4 H+ [cytoplasm] + NADH [cytoplasm] → 2-Demethylmenaquinol 8 [cytoplasm] + NAD+ [cytoplasm] + 3 H+ [periplasm]
   Genes: nuoN and nuoM and nuoL and nuoK and nuoJ and nuoI and nuoH and nuoG and nuoF and nuoE and nuoC and nuoB and nuoA

50. Trimethylamine N-oxide reductase (demethylmenaquinol 8) (periplasm)
   2-Demethylmenaquinol 8 [cytoplasm] + H+ [periplasm] + Trimethylamine N-oxide [periplasm] → 2-Demethylmenaquinone 8 [cytoplasm] + H2O [periplasm] + trimethylamine [periplasm]
   Genes: (torC and torA) or (torZ and torY)

51. NADH dehydrogenase (demethylmenaquinone-8 & 0 protons), EC 1.6.5.3
   2-Demethylmenaquinone 8 + H+ + NADH → 2-Demethylmenaquinol 8 + NAD+  (cytoplasm)
   Genes: ndh

52. NADPH Quinone Reductase (2-Demethylmenaquinone-8), EC 1.6.99.6
   2-Demethylmenaquinone 8 + H+ + NADPH → 2-Demethylmenaquinol 8 + NADP+  (cytoplasm)
   Genes: mdaB

Genes: atpF, atpE, atpB, atpC, atpD, atpG, atpA, atpH, atpI, caiB, caiC, caiD, appC, appB, cydA, cydB, cyoD, cyoC, cyoB, cyoA, ynfE, ynfF, ynfG, ynfH, dmsA, dmsB, dmsC, torZ, torY, fdoI, fdoH, fdoG, fdnG, fdnH, fdnI, glpA, glpB, glpC, glpD, gcd, yliI, hyaA, hyaB, hyaC, hybC, hybB, hybA, hybO, hycG, hycF, hycE, hycD, hycC, hycB, lldD, ykgE, ykgF, ykgG, dld, ndh, nuoN, nuoM, nuoL, nuoK, nuoJ, nuoI, nuoH, nuoG, nuoF, nuoE, nuoC, nuoB, nuoA, mdaB, sthA, pntB, pntA, narV, narW, narY, narZ, narG, narH, narJ, narI, nirB, nirD, poxB, ppk, ygiN, sdhC, sdhD, sdhA, sdhB, torC, torA, trxA, trxB, trxC

Subsystem: Oxidative Phosphorylation